One subsystem of Path2Models BMID000000140929, a genome-scale metabolic model of Desulfotomaculum reducens (strain MI-1): 21 reactions and 35 genes.
The model assigns no subsystems; reactions are grouped by the KEGG pathway of their KEGG reaction, so a group may be only a fragment of its pathway. Arrows are two-way because the pipeline did not curate directions.

1. D-fructose-1,6-bisphosphate D-glyceraldehyde-3-phosphate-lyase (glycerone-phosphate-forming), EC 4.1.2.13
   D-fructofuranose 1,6-bisphosphate(4-) <=> D-glyceraldehyde 3-phosphate + glycerone phosphate  (intracellular)
   Genes: Dred_3176 or MetaCyc_GHP6_3265_MONOMER
   KEGG R01068, R01070

2. D-glyceraldehyde-3-phosphate:NAD+ oxidoreductase (phosphorylating), EC 1.2.1.12, 1.2.1.13, 1.2.1.59
   H(+) + NADH(2-) + 3-phosphonato-D-glyceroyl phosphate(4-) <=> D-glyceraldehyde 3-phosphate + NAD(+) + phosphate  (intracellular)
   Genes: Dred_0132 or Dred_2991 or MetaCyc_GHP6_145_MONOMER or MetaCyc_GHP6_3080_MONOMER
   KEGG R01061

3. D-glyceraldehyde-3-phosphate aldose-ketose-isomerase, EC 5.3.1.1
   glycerone phosphate <=> D-glyceraldehyde 3-phosphate  (intracellular)
   Genes: Dred_0134 or Dred_2989 or MetaCyc_GHP6_147_MONOMER or MetaCyc_GHP6_3078_MONOMER
   KEGG R01015

4. Sedoheptulose-7-phosphate:D-glyceraldehyde-3-phosphate glycolaldehyde transferase, EC 2.2.1.1
   sedoheptulose 7-phosphate(2-) + D-glyceraldehyde 3-phosphate <=> D-xylulose 5-phosphate(2-) + D-ribose 5-phosphate  (intracellular)
   Genes: Dred_3074 or Dred_3075
   KEGG R01641

5. D-ribose-5-phosphate aldose-ketose-isomerase, EC 5.3.1.20, 5.3.1.6
   D-ribulose 5-phosphate(2-) <=> D-ribose 5-phosphate  (intracellular)
   Genes: Dred_3163
   KEGG R01056

6. D-Ribulose-5-phosphate 3-epimerase, EC 5.1.3.1
   D-xylulose 5-phosphate(2-) <=> D-ribulose 5-phosphate(2-)  (intracellular)
   Genes: Dred_1716 or MetaCyc_GHP6_1772_MONOMER
   KEGG R01529

7. ATP:D-ribulose-5-phosphate 1-phosphotransferase, EC 2.7.1.19
   H(+) + D-ribulose 1,5-bisphosphate(4-) + ADP <=> D-ribulose 5-phosphate(2-) + ATP  (intracellular)
   Genes: MetaCyc_GHP6_54_MONOMER
   KEGG R01523

8. D-Fructose 6-phosphate:D-glyceraldehyde-3-phosphate glycolaldehyde transferase, EC 2.2.1.1
   D-xylulose 5-phosphate(2-) + D-erythrose 4-phosphate(2-) <=> D-glyceraldehyde 3-phosphate + beta-D-fructofuranose 6-phosphate(2-)  (intracellular)
   Genes: Dred_3074 or Dred_3075
   KEGG R01067, R01830

9. D-glyceraldehyde-3-phosphate:NADP+ oxidoreductase (phosphorylating), EC 1.2.1.13, 1.2.1.59
   H(+) + 3-phosphonato-D-glyceroyl phosphate(4-) + NADPH <=> NADP(+) + D-glyceraldehyde 3-phosphate + phosphate  (intracellular)
   Genes: Dred_0132 or Dred_2991
   KEGG R01063

10. D-Xylulose 5-phosphate D-glyceraldehyde-3-phosphate-lyase (adding phosphate; acetyl-phosphate-forming), EC 4.1.2.22, 4.1.2.9
   H2O + acetyl phosphate(2-) + D-glyceraldehyde 3-phosphate <=> D-xylulose 5-phosphate(2-) + phosphate  (intracellular)
   KEGG R01621

11. (S)-malate:NADP+ oxidoreductase, EC 1.1.1.299, 1.1.1.82
   H(+) + oxaloacetate + NADPH <=> NADP(+) + (S)-malate  (intracellular)
   Genes: Dred_1867
   KEGG R00343

12. (S)-malate:NAD+ oxidoreductase, EC 1.1.1.299, 1.1.1.37, 1.1.1.38
   H(+) + NADH(2-) + oxaloacetate <=> NAD(+) + (S)-malate  (intracellular)
   Genes: Dred_1867 or MetaCyc_GHP6_1923_MONOMER
   KEGG R00342

13. (S)-malate:NAD+ oxidoreductase (decarboxylating), EC 1.1.1.38, 1.1.1.39, 1.1.1.40, 4.1.1.3
   NAD(+) + (S)-malate <=> NADH(2-) + CO(2) + pyruvate  (intracellular)
   Genes: Dred_2955 or MetaCyc_GHP6_3043_MONOMER
   KEGG R00214

14. (S)-Malate:NADP+ oxidoreductase(oxaloacetate-decarboxylating), EC 1.1.1.38, 1.1.1.39, 1.1.1.40, 4.1.1.3
   CO(2) + pyruvate + NADPH <=> NADP(+) + (S)-malate  (intracellular)
   Genes: MetaCyc_GHP6_3043_MONOMER
   KEGG R00216

15. ATP:oxaloacetate carboxy-lyase (transphosphorylating;phosphoenolpyruvate-forming), EC 4.1.1.49
   CO(2) + ADP + phosphoenolpyruvate <=> ATP + oxaloacetate  (intracellular)
   KEGG R00341

16. L-Aspartate:2-oxoglutarate aminotransferase, EC 2.6.1.1
   oxaloacetate + L-glutamate <=> 2-oxoglutarate + L-aspartate(1-)  (intracellular)
   Genes: Dred_1148 or Dred_1696 or MetaCyc_GHP6_1191_MONOMER or MetaCyc_GHP6_1751_MONOMER
   KEGG R00355

17. L-Alanine:2-oxoglutarate aminotransferase, EC 2.6.1.2
   pyruvate + L-glutamate <=> 2-oxoglutarate + L-alanine zwitterion  (intracellular)
   Genes: Dred_2866 or Dred_1148 or Dred_1696
   KEGG R00258

18. ATP:pyruvate,phosphate phosphotransferase, EC 2.7.9.1
   pyruvate + ATP + phosphate <=> H(+) + diphosphate(3-) + AMP + phosphoenolpyruvate  (intracellular)
   Genes: Dred_2469 or MetaCyc_GHP6_2540_MONOMER
   KEGG R00206

19. D-Fructose-1,6-bisphosphate 1-phosphohydrolase, EC 3.1.3.11
   H2O + D-fructofuranose 1,6-bisphosphate(4-) <=> beta-D-fructofuranose 6-phosphate(2-) + phosphate  (intracellular)
   Genes: Dred_1352 or Dred_1798 or Dred_2313 or MetaCyc_GHP6_1405_MONOMER
   KEGG R00762, R04780

20. Sedoheptulose 1,7-bisphosphate D-glyceraldehyde-3-phosphate-lyase, EC 4.1.2.-, 4.1.2.13
   D-erythrose 4-phosphate(2-) + glycerone phosphate <=> sedoheptulose 1,7-bisphosphate(4-)  (intracellular)
   Genes: Dred_3176
   KEGG R01829

21. ATP:3-phospho-D-glycerate 1-phosphotransferase, EC 2.7.2.3
   3-phosphonato-D-glyceroyl phosphate(4-) + ADP <=> 3-phospho-D-glycerate + ATP  (intracellular)
   Genes: Dred_0133 or Dred_2990 or MetaCyc_GHP6_146_MONOMER or MetaCyc_GHP6_3079_MONOMER
   KEGG R01512

Genes: Dred_3176, MetaCyc_GHP6_3265_MONOMER, Dred_0132, Dred_2991, MetaCyc_GHP6_145_MONOMER, MetaCyc_GHP6_3080_MONOMER, Dred_0134, Dred_2989, MetaCyc_GHP6_147_MONOMER, MetaCyc_GHP6_3078_MONOMER, Dred_1352, Dred_1798, Dred_2313, MetaCyc_GHP6_1405_MONOMER, Dred_0133, Dred_2990, MetaCyc_GHP6_146_MONOMER, MetaCyc_GHP6_3079_MONOMER, Dred_1867, MetaCyc_GHP6_1923_MONOMER, Dred_3074, Dred_3075, Dred_3163, Dred_1716, MetaCyc_GHP6_1772_MONOMER, Dred_1148, Dred_1696, MetaCyc_GHP6_1191_MONOMER, MetaCyc_GHP6_1751_MONOMER, Dred_2469, MetaCyc_GHP6_2540_MONOMER, Dred_2955, MetaCyc_GHP6_3043_MONOMER, Dred_2866, MetaCyc_GHP6_54_MONOMER

Subsystem: Carbon fixation in photosynthetic organisms